Fatty acid metabolism - Nocardioides dokdonensis
KEGG pathway ndk01212
Organism: Nocardioides dokdonensis (Prokaryotes > Bacteria > Actinomycetota > Nocardioides)
Derived from the reference map by orthology, which does not show that the pathway is active here.
Class: Pathway map

[beta-Oxidation (module M00087, complete in this genome)]
(1) Palmitoyl-CoA => trans-Hexadec-2-enoyl-CoA. Palmitoyl-CoA + FAD <=> trans-Hexadec-2-enoyl-CoA + FADH2 (R01279, EC 1.3.3.6, 1.3.8.7, 1.3.8.8). Catalysed by acyl-CoA oxidase: I601_1658; acyl-CoA dehydrogenase: bbsG_1 (I601_0429), mmgC_10 (I601_1096), bbsG_2 (I601_1161), acdA_7 (I601_1814), bbsG_3 (I601_2575), acrC_1 (I601_3358); long-chain-acyl-CoA dehydrogenase: mmgC_2 (I601_0312).
(2) trans-Hexadec-2-enoyl-CoA <=> (S)-3-Hydroxyhexadecanoyl-CoA. (S)-3-Hydroxyhexadecanoyl-CoA <=> trans-Hexadec-2-enoyl-CoA + H2O (R04738, EC 4.2.1.17). Catalysed by enoyl-CoA hydratase: echA8_3 (I601_3873); 3-hydroxyacyl-CoA dehydrogenase / enoyl-CoA hydratase / 3-hydroxybutyryl-CoA epimerase: fadJ (I601_1115).
(3) (S)-3-Hydroxyhexadecanoyl-CoA <=> 3-Oxopalmitoyl-CoA. (S)-3-Hydroxyhexadecanoyl-CoA + NAD+ <=> 3-Oxopalmitoyl-CoA + NADH + H+ (R04737, EC 1.1.1.35). Catalysed by 3-hydroxyacyl-CoA dehydrogenase / enoyl-CoA hydratase / 3-hydroxybutyryl-CoA epimerase: fadJ.
(4) 3-Oxopalmitoyl-CoA <=> Tetradecanoyl-CoA + Acetyl-CoA. Tetradecanoyl-CoA + Acetyl-CoA <=> CoA + 3-Oxopalmitoyl-CoA (R03991, EC 2.3.1.16). Catalysed by acetyl-CoA acyltransferase: pcaF_1 (I601_0615), fadA_5 (I601_3463), paaJ (I601_3540).
(5) Tetradecanoyl-CoA => trans-Tetradec-2-enoyl-CoA. Tetradecanoyl-CoA + FAD <=> trans-Tetradec-2-enoyl-CoA + FADH2 (R03990, EC 1.3.3.6, 1.3.8.7, 1.3.8.8). Catalysed by acyl-CoA oxidase: I601_1658; acyl-CoA dehydrogenase: bbsG_1, mmgC_10, bbsG_2, acdA_7, bbsG_3, acrC_1; long-chain-acyl-CoA dehydrogenase: mmgC_2.
(6) trans-Tetradec-2-enoyl-CoA <=> (S)-3-Hydroxytetradecanoyl-CoA. (S)-3-Hydroxytetradecanoyl-CoA <=> trans-Tetradec-2-enoyl-CoA + H2O (R04740, EC 4.2.1.17). Catalysed by enoyl-CoA hydratase: echA8_3; 3-hydroxyacyl-CoA dehydrogenase / enoyl-CoA hydratase / 3-hydroxybutyryl-CoA epimerase: fadJ.
(7) (S)-3-Hydroxytetradecanoyl-CoA <=> 3-Oxotetradecanoyl-CoA. (S)-3-Hydroxytetradecanoyl-CoA + NAD+ <=> 3-Oxotetradecanoyl-CoA + NADH (R04739, EC 1.1.1.35). Catalysed by 3-hydroxyacyl-CoA dehydrogenase / enoyl-CoA hydratase / 3-hydroxybutyryl-CoA epimerase: fadJ.
(8) 3-Oxotetradecanoyl-CoA <=> Lauroyl-CoA + Acetyl-CoA. Lauroyl-CoA + Acetyl-CoA <=> CoA + 3-Oxotetradecanoyl-CoA (R03858, EC 2.3.1.16). Catalysed by acetyl-CoA acyltransferase: pcaF_1, fadA_5, paaJ.
(9) Lauroyl-CoA => 2-trans-Dodecenoyl-CoA. Lauroyl-CoA + FAD <=> 2-trans-Dodecenoyl-CoA + FADH2 (R03857, EC 1.3.3.6, 1.3.8.7, 1.3.8.8). Catalysed by acyl-CoA oxidase: I601_1658; acyl-CoA dehydrogenase: bbsG_1, mmgC_10, bbsG_2, acdA_7, bbsG_3, acrC_1; long-chain-acyl-CoA dehydrogenase: mmgC_2.
(10) 2-trans-Dodecenoyl-CoA <=> (S)-3-Hydroxydodecanoyl-CoA. (S)-3-Hydroxydodecanoyl-CoA <=> 2-trans-Dodecenoyl-CoA + H2O (R04170, EC 4.2.1.17). Catalysed by enoyl-CoA hydratase: echA8_3; 3-hydroxyacyl-CoA dehydrogenase / enoyl-CoA hydratase / 3-hydroxybutyryl-CoA epimerase: fadJ.
(11) (S)-3-Hydroxydodecanoyl-CoA <=> 3-Oxododecanoyl-CoA. (S)-3-Hydroxydodecanoyl-CoA + NAD+ <=> 3-Oxododecanoyl-CoA + NADH + H+ (R04741, EC 1.1.1.35). Catalysed by 3-hydroxyacyl-CoA dehydrogenase / enoyl-CoA hydratase / 3-hydroxybutyryl-CoA epimerase: fadJ.
(12) 3-Oxododecanoyl-CoA <=> Decanoyl-CoA + Acetyl-CoA. Decanoyl-CoA + Acetyl-CoA <=> CoA + 3-Oxododecanoyl-CoA (R04742, EC 2.3.1.16). Catalysed by acetyl-CoA acyltransferase: pcaF_1, fadA_5, paaJ.
(13) Decanoyl-CoA => trans-Dec-2-enoyl-CoA. Decanoyl-CoA + FAD <=> trans-Dec-2-enoyl-CoA + FADH2 (R04754, EC 1.3.3.6, 1.3.8.7, 1.3.8.8). Catalysed by acyl-CoA oxidase: I601_1658; acyl-CoA dehydrogenase: bbsG_1, mmgC_10, bbsG_2, acdA_7, bbsG_3, acrC_1; long-chain-acyl-CoA dehydrogenase: mmgC_2.
(14) trans-Dec-2-enoyl-CoA <=> (S)-Hydroxydecanoyl-CoA. (S)-Hydroxydecanoyl-CoA <=> trans-Dec-2-enoyl-CoA + H2O (R04744, EC 4.2.1.17). Catalysed by enoyl-CoA hydratase: echA8_3; 3-hydroxyacyl-CoA dehydrogenase / enoyl-CoA hydratase / 3-hydroxybutyryl-CoA epimerase: fadJ.
(15) (S)-Hydroxydecanoyl-CoA <=> 3-Oxodecanoyl-CoA. Reaction R04743. No gene is listed for this step.
(16) 3-Oxodecanoyl-CoA <=> Octanoyl-CoA + Acetyl-CoA. Octanoyl-CoA + Acetyl-CoA <=> CoA + 3-Oxodecanoyl-CoA (R03778, EC 2.3.1.16). Catalysed by acetyl-CoA acyltransferase: pcaF_1, fadA_5, paaJ.
(17) Octanoyl-CoA => trans-Oct-2-enoyl-CoA. Octanoyl-CoA + FAD <=> trans-Oct-2-enoyl-CoA + FADH2 (R03777, EC 1.3.3.6, 1.3.8.7, 1.3.8.8). Catalysed by acyl-CoA oxidase: I601_1658; acyl-CoA dehydrogenase: bbsG_1, mmgC_10, bbsG_2, acdA_7, bbsG_3, acrC_1; long-chain-acyl-CoA dehydrogenase: mmgC_2.
(18) trans-Oct-2-enoyl-CoA <=> (S)-3-Hydroxyoctanoyl-CoA. (S)-3-Hydroxyoctanoyl-CoA <=> trans-Oct-2-enoyl-CoA + H2O (R04746, EC 4.2.1.17). Catalysed by enoyl-CoA hydratase: echA8_3; 3-hydroxyacyl-CoA dehydrogenase / enoyl-CoA hydratase / 3-hydroxybutyryl-CoA epimerase: fadJ.
(19) (S)-3-Hydroxyoctanoyl-CoA <=> 3-Oxooctanoyl-CoA. (S)-3-Hydroxyoctanoyl-CoA + NAD+ <=> 3-Oxooctanoyl-CoA + NADH + H+ (R04745, EC 1.1.1.35). Catalysed by 3-hydroxyacyl-CoA dehydrogenase / enoyl-CoA hydratase / 3-hydroxybutyryl-CoA epimerase: fadJ.
(20) 3-Oxooctanoyl-CoA <=> Hexanoyl-CoA + Acetyl-CoA. Hexanoyl-CoA + Acetyl-CoA <=> CoA + 3-Oxooctanoyl-CoA (R04747, EC 2.3.1.16). Catalysed by acetyl-CoA acyltransferase: pcaF_1, fadA_5, paaJ.
(21) Hexanoyl-CoA => trans-Hex-2-enoyl-CoA. Hexanoyl-CoA + FAD <=> trans-Hex-2-enoyl-CoA + FADH2 (R04751, EC 1.3.3.6, 1.3.8.7, 1.3.8.8). Catalysed by acyl-CoA oxidase: I601_1658; acyl-CoA dehydrogenase: bbsG_1, mmgC_10, bbsG_2, acdA_7, bbsG_3, acrC_1; long-chain-acyl-CoA dehydrogenase: mmgC_2.
(22) trans-Hex-2-enoyl-CoA <=> (S)-Hydroxyhexanoyl-CoA. (S)-Hydroxyhexanoyl-CoA <=> trans-Hex-2-enoyl-CoA + H2O (R04749, EC 4.2.1.17). Catalysed by enoyl-CoA hydratase: echA8_3; 3-hydroxyacyl-CoA dehydrogenase / enoyl-CoA hydratase / 3-hydroxybutyryl-CoA epimerase: fadJ.
(23) (S)-Hydroxyhexanoyl-CoA <=> 3-Oxohexanoyl-CoA. (S)-Hydroxyhexanoyl-CoA + NAD+ <=> 3-Oxohexanoyl-CoA + NADH + H+ (R04748, EC 1.1.1.35). Catalysed by 3-hydroxyacyl-CoA dehydrogenase / enoyl-CoA hydratase / 3-hydroxybutyryl-CoA epimerase: fadJ.
(24) 3-Oxohexanoyl-CoA <=> Butanoyl-CoA + Acetyl-CoA. Acetyl-CoA + Butanoyl-CoA <=> CoA + 3-Oxohexanoyl-CoA (R01177, EC 2.3.1.16, 2.3.1.9). Catalysed by acetyl-CoA C-acetyltransferase: fadA_1 (I601_0593), fadA_2 (I601_0597), pcaF_1, I601_0654, fadA_3 (I601_1116), bktB_2 (I601_1183), fadA_4 (I601_2361), I601_3459, fadA_5, fadI (I601_3532), I601_3890; acetyl-CoA acyltransferase: pcaF_1, fadA_5, paaJ.
(25) Butanoyl-CoA <=> Crotonoyl-CoA. Butanoyl-CoA + FAD <=> FADH2 + Crotonoyl-CoA (R01175, EC 1.3.3.6, 1.3.8.7). Catalysed by acyl-CoA oxidase: I601_1658; acyl-CoA dehydrogenase: bbsG_1, mmgC_10, bbsG_2, acdA_7, bbsG_3, acrC_1.
(26) Crotonoyl-CoA <=> (S)-3-Hydroxybutanoyl-CoA. (S)-3-Hydroxybutanoyl-CoA <=> Crotonoyl-CoA + H2O (R03026, EC 4.2.1.17). Catalysed by enoyl-CoA hydratase: echA8_3; 3-hydroxyacyl-CoA dehydrogenase / enoyl-CoA hydratase / 3-hydroxybutyryl-CoA epimerase: fadJ.
(27) (S)-3-Hydroxybutanoyl-CoA <=> Acetoacetyl-CoA. (S)-3-Hydroxybutanoyl-CoA + NAD+ <=> Acetoacetyl-CoA + NADH + H+ (R01975, EC 1.1.1.35). Catalysed by 3-hydroxyacyl-CoA dehydrogenase / enoyl-CoA hydratase / 3-hydroxybutyryl-CoA epimerase: fadJ.
(28) Acetoacetyl-CoA <=> Acetyl-CoA. 2 Acetyl-CoA <=> CoA + Acetoacetyl-CoA (R00238, EC 2.3.1.16, 2.3.1.9). Catalysed by acetyl-CoA C-acetyltransferase: fadA_1, fadA_2, pcaF_1, I601_0654, fadA_3, bktB_2, fadA_4, I601_3459, fadA_5, fadI, I601_3890; acetyl-CoA acyltransferase: pcaF_1, fadA_5, paaJ.

[Fatty acid biosynthesis, initiation (module M00082, complete in this genome)]
(1) Acetyl-CoA => Malonyl-CoA. ATP + Acetyl-CoA + HCO3- <=> ADP + Orthophosphate + Malonyl-CoA (R00742, EC 6.4.1.2). Catalysed by acetyl-CoA carboxylase biotin carboxyl carrier protein: I601_1405; acetyl-CoA/propionyl-CoA/long-chain acyl-CoA carboxylase, biotin carboxylase, biotin carboxyl carrier protein: accC (I601_0193); acetyl-CoA/propionyl-CoA carboxylase carboxyl transferase subunit: accD6 (I601_3723).
(2) Malonyl-CoA => Malonyl-[acyl-carrier protein]. Malonyl-CoA + Acyl-carrier protein <=> CoA + Malonyl-[acyl-carrier protein] (R01626, EC 2.3.1.39). Catalysed by [acyl-carrier-protein] S-malonyltransferase: fabD (I601_3719).
(3) From the substrate of step 1: Acetyl-CoA => Acetyl-[acyl-carrier protein]. Reaction R01624. No gene is listed for this step.
(4) Acetyl-[acyl-carrier protein] + Malonyl-[acyl-carrier protein] => Acetoacetyl-[acp]. Acetyl-[acyl-carrier protein] + Malonyl-[acyl-carrier protein] <=> Acetoacetyl-[acp] + CO2 + Acyl-carrier protein (R04355, EC 2.3.1.179). Catalysed by 3-oxoacyl-[acyl-carrier-protein] synthase II: fabF (I601_3722).
* Alternative to steps 3-4: Acetyl-CoA + Malonyl-[acyl-carrier protein] => Acetoacetyl-[acp]. Acetyl-CoA + Malonyl-[acyl-carrier protein] <=> Acetoacetyl-[acp] + CoA + CO2 (R10707, EC 2.3.1.180). Catalysed by 3-oxoacyl-[acyl-carrier-protein] synthase III: fabH (I601_3720).

[Further reactions]
* Acetoacetyl-[acp] => (3R)-3-Hydroxybutanoyl-[acyl-carrier protein]. (3R)-3-Hydroxybutanoyl-[acyl-carrier protein] + NADP+ <=> Acetoacetyl-[acp] + NADPH + H+ (R04533, EC 1.1.1.100). Catalysed by 3-oxoacyl-[acyl-carrier protein] reductase: kduD (I601_0591), fabG3_1 (I601_0617), novJ (I601_2288), fabG_9 (I601_3219), fabG1 (I601_3387), fabG_10 (I601_3533).
* But-2-enoyl-[acyl-carrier protein] => Butyryl-[acp]. Butyryl-[acp] + NADP+ <=> But-2-enoyl-[acyl-carrier protein] + NADPH + H+ (R04430, EC 1.3.1.104). Catalysed by enoyl-[acyl-carrier protein] reductase III: fabL (I601_1166).
* Butyryl-[acp] + Malonyl-[acyl-carrier protein] => 3-Oxohexanoyl-[acp]. Butyryl-[acp] + Malonyl-[acyl-carrier protein] <=> 3-Oxohexanoyl-[acp] + CO2 + Acyl-carrier protein (R04952, EC 2.3.1.179). Catalysed by 3-oxoacyl-[acyl-carrier-protein] synthase II: fabF.
* 3-Oxohexanoyl-[acp] => (3R)-3-Hydroxyhexanoyl-[acyl-carrier protein]. (3R)-3-Hydroxyhexanoyl-[acyl-carrier protein] + NADP+ <=> 3-Oxohexanoyl-[acp] + NADPH + H+ (R04953, EC 1.1.1.100). Catalysed by 3-oxoacyl-[acyl-carrier protein] reductase: kduD, fabG3_1, novJ, fabG_9, fabG1, fabG_10.
* trans-Hex-2-enoyl-[acp] => Hexanoyl-[acp]. Hexanoyl-[acp] + NADP+ <=> trans-Hex-2-enoyl-[acp] + NADPH + H+ (R04956, EC 1.3.1.104). Catalysed by enoyl-[acyl-carrier protein] reductase III: fabL.
* Hexanoyl-[acp] + Malonyl-[acyl-carrier protein] => 3-Oxooctanoyl-[acp]. Hexanoyl-[acp] + Malonyl-[acyl-carrier protein] <=> 3-Oxooctanoyl-[acp] + CO2 + Acyl-carrier protein (R04957, EC 2.3.1.179). Catalysed by 3-oxoacyl-[acyl-carrier-protein] synthase II: fabF.
* 3-Oxooctanoyl-[acp] => (3R)-3-Hydroxyoctanoyl-[acyl-carrier protein]. (3R)-3-Hydroxyoctanoyl-[acyl-carrier protein] + NADP+ <=> 3-Oxooctanoyl-[acp] + NADPH + H+ (R04536, EC 1.1.1.100). Catalysed by 3-oxoacyl-[acyl-carrier protein] reductase: kduD, fabG3_1, novJ, fabG_9, fabG1, fabG_10.
* trans-Oct-2-enoyl-[acp] => Octanoyl-[acp]. Octanoyl-[acp] + NADP+ <=> trans-Oct-2-enoyl-[acp] + NADPH + H+ (R04959, EC 1.3.1.104). Catalysed by enoyl-[acyl-carrier protein] reductase III: fabL.
* Octanoyl-[acp] + Malonyl-[acyl-carrier protein] => 3-Oxodecanoyl-[acp]. Octanoyl-[acp] + Malonyl-[acyl-carrier protein] <=> 3-Oxodecanoyl-[acp] + CO2 + Acyl-carrier protein (R04960, EC 2.3.1.179). Catalysed by 3-oxoacyl-[acyl-carrier-protein] synthase II: fabF.
* 3-Oxodecanoyl-[acp] => (3R)-3-Hydroxydecanoyl-[acyl-carrier protein]. (3R)-3-Hydroxydecanoyl-[acyl-carrier protein] + NADP+ <=> 3-Oxodecanoyl-[acp] + NADPH (R04534, EC 1.1.1.100). Catalysed by 3-oxoacyl-[acyl-carrier protein] reductase: kduD, fabG3_1, novJ, fabG_9, fabG1, fabG_10.
* trans-Dec-2-enoyl-[acp] => Decanoyl-[acp]. Decanoyl-[acp] + NADP+ <=> trans-Dec-2-enoyl-[acp] + NADPH + H+ (R04962, EC 1.3.1.104). Catalysed by enoyl-[acyl-carrier protein] reductase III: fabL.
* Decanoyl-[acp] + Malonyl-[acyl-carrier protein] => 3-Oxododecanoyl-[acp]. Decanoyl-[acp] + Malonyl-[acyl-carrier protein] <=> 3-Oxododecanoyl-[acp] + CO2 + Acyl-carrier protein (R04963, EC 2.3.1.179). Catalysed by 3-oxoacyl-[acyl-carrier-protein] synthase II: fabF.
* 3-Oxododecanoyl-[acp] => (3R)-3-Hydroxydodecanoyl-[acyl-carrier protein]. (3R)-3-Hydroxydodecanoyl-[acyl-carrier protein] + NADP+ <=> 3-Oxododecanoyl-[acp] + NADPH + H+ (R04964, EC 1.1.1.100). Catalysed by 3-oxoacyl-[acyl-carrier protein] reductase: kduD, fabG3_1, novJ, fabG_9, fabG1, fabG_10.
* trans-Dodec-2-enoyl-[acp] => Dodecanoyl-[acyl-carrier protein]. Dodecanoyl-[acyl-carrier protein] + NADP+ <=> trans-Dodec-2-enoyl-[acp] + NADPH + H+ (R04725, EC 1.3.1.104). Catalysed by enoyl-[acyl-carrier protein] reductase III: fabL.
* Dodecanoyl-[acyl-carrier protein] + Malonyl-[acyl-carrier protein] => 3-Oxotetradecanoyl-[acp]. Dodecanoyl-[acyl-carrier protein] + Malonyl-[acyl-carrier protein] <=> 3-Oxotetradecanoyl-[acp] + CO2 + Acyl-carrier protein (R04726, EC 2.3.1.179). Catalysed by 3-oxoacyl-[acyl-carrier-protein] synthase II: fabF.
* 3-Oxotetradecanoyl-[acp] => (3R)-3-Hydroxytetradecanoyl-[acyl-carrier protein]. (3R)-3-Hydroxytetradecanoyl-[acyl-carrier protein] + NADP+ <=> 3-Oxotetradecanoyl-[acp] + NADPH + H+ (R04566, EC 1.1.1.100). Catalysed by 3-oxoacyl-[acyl-carrier protein] reductase: kduD, fabG3_1, novJ, fabG_9, fabG1, fabG_10.
* trans-Tetradec-2-enoyl-[acp] => Tetradecanoyl-[acp]. Tetradecanoyl-[acp] + NADP+ <=> trans-Tetradec-2-enoyl-[acp] + NADPH + H+ (R04967, EC 1.3.1.104). Catalysed by enoyl-[acyl-carrier protein] reductase III: fabL.
* Tetradecanoyl-[acp] + Malonyl-[acyl-carrier protein] => 3-Oxohexadecanoyl-[acp]. Tetradecanoyl-[acp] + Malonyl-[acyl-carrier protein] <=> 3-Oxohexadecanoyl-[acp] + CO2 + Acyl-carrier protein (R04968, EC 2.3.1.179). Catalysed by 3-oxoacyl-[acyl-carrier-protein] synthase II: fabF.
* 3-Oxohexadecanoyl-[acp] => (3R)-3-Hydroxypalmitoyl-[acyl-carrier protein]. (3R)-3-Hydroxypalmitoyl-[acyl-carrier protein] + NADP+ <=> 3-Oxohexadecanoyl-[acp] + NADPH + H+ (R04543, EC 1.1.1.100). Catalysed by 3-oxoacyl-[acyl-carrier protein] reductase: kduD, fabG3_1, novJ, fabG_9, fabG1, fabG_10.
* trans-Hexadec-2-enoyl-[acp] => Hexadecanoyl-[acp]. Hexadecanoyl-[acp] + NADP+ <=> trans-Hexadec-2-enoyl-[acp] + NADPH + H+ (R04970, EC 1.3.1.104). Catalysed by enoyl-[acyl-carrier protein] reductase III: fabL.
* (6Z,9Z,12Z,15Z,18Z,21Z)-Tetracosahexaenoyl-CoA => (2E,6Z,9Z,12Z,15Z,18Z,21Z)-Tetracosaheptaenoyl-CoA. (6Z,9Z,12Z,15Z,18Z,21Z)-Tetracosahexaenoyl-CoA + Oxygen <=> (2E,6Z,9Z,12Z,15Z,18Z,21Z)-Tetracosaheptaenoyl-CoA + Hydrogen peroxide (R07934, EC 1.3.3.6). Catalysed by acyl-CoA oxidase: I601_1658.
* (6Z,9Z,12Z,15Z,18Z)-Tetracosapentaenoyl-CoA => (2E,6Z,9Z,12Z,15Z,18Z)-Tetracosahexaenoyl-CoA. (6Z,9Z,12Z,15Z,18Z)-Tetracosapentaenoyl-CoA + Oxygen <=> (2E,6Z,9Z,12Z,15Z,18Z)-Tetracosahexaenoyl-CoA + Hydrogen peroxide (R07950, EC 1.3.3.6). Catalysed by acyl-CoA oxidase: I601_1658.
* Hexadecanoic acid => Palmitoyl-CoA. ATP + Hexadecanoic acid + CoA <=> AMP + Palmitoyl-CoA + Diphosphate (R01280, EC 6.2.1.3). Catalysed by long-chain-fatty-acid---CoA ligase: lcfB_2 (I601_0815), lcfB_3 (I601_0903), I601_2677, yhfT (I601_3650), I601_3810.
* Hexadecanoyl-[acp] => 3-Oxostearoyl-[acp]. Hexadecanoyl-[acp] + Malonyl-[acyl-carrier protein] <=> 3-Oxostearoyl-[acp] + Acyl-carrier protein + CO2 (R07762, EC 2.3.1.179). Catalysed by 3-oxoacyl-[acyl-carrier-protein] synthase II: fabF.
* 3-Oxostearoyl-[acp] => (3R)-3-Hydroxyoctadecanoyl-[acyl-carrier protein]. 3-Oxostearoyl-[acp] + NADPH + H+ <=> (3R)-3-Hydroxyoctadecanoyl-[acyl-carrier protein] + NADP+ (R07763, EC 1.1.1.100). Catalysed by 3-oxoacyl-[acyl-carrier protein] reductase: kduD, fabG3_1, novJ, fabG_9, fabG1, fabG_10.
* Links Octadecanoyl-[acyl-carrier protein] and Oleoyl-[acyl-carrier protein]. Octadecanoyl-[acyl-carrier protein] + 2 Reduced ferredoxin + Oxygen + 2 H+ <=> Oleoyl-[acyl-carrier protein] + 2 Oxidized ferredoxin + 2 H2O (R03370, EC 1.14.19.2). Catalysed by acyl-[acyl-carrier protein] desaturase: desA1 (I601_2941).
* Links Stearoyl-CoA and Oleoyl-CoA. Stearoyl-CoA + NADPH + H+ + Oxygen <=> Oleoyl-CoA + NADP+ + 2 H2O (R12048, EC 1.14.19.-). Catalysed by NADPH-dependent stearoyl-CoA 9-desaturase: desA3_1 (I601_0381), desA3_2 (I601_1023); stearoyl-CoA 9-desaturase NADPH oxidoreductase: I601_0382, I601_1024.

[Modules complete in this genome]
* beta-Oxidation, acyl-CoA synthesis (M00086)
* Fatty acid biosynthesis, initiation (M00082)
* beta-Oxidation (M00087)
